Pyrimidine catabolism in Streptococcus salivarius JIM8777
Subsystem of AGORA2 Streptococcus salivarius JIM8777, a genome-scale metabolic model of Streptococcus salivarius JIM8777, version 2.01. It holds 15 reactions and 11 genes.

1. dCMP deaminase irreversible
   dCMP + Water + proton => dUMP + Ammonium  (cytosol)
   Genes: g.26457.CDS.1719

2. 5-Nucleotidase (dUMP), EC 3.1.3.5, 3.1.3.89
   dUMP + Water => Deoxyuridine + hydrogenphosphate  (cytosol)
   Genes: g.26457.CDS.1384

3. dCTP aminohydrolase (dUMP-forming)
   dCTP + 2 Water => dUMP + Ammonium + Diphosphate  (cytosol)
   Genes: g.26457.CDS.1436

4. NAD dependent dihydoorotic acid dehydrogenase
   (S)-dihydroorotate + Nicotinamide adenine dinucleotide => proton + Nicotinamide adenine dinucleotide - reduced + Orotate  (cytosol)
   Genes: 347253.5.1019_10.peg

5. DUTP Diphosphatase, EC 3.6.1.-, 3.6.1.23, 3.6.1.9
   dUTP + Water => dUMP + proton + Diphosphate  (cytosol)
   Genes: g.26457.CDS.1510 or g.26457.CDS.653

6. 5-Nucleotidase (UMP), EC 3.1.3.5
   Water + UMP => hydrogenphosphate + Uridine  (cytosol)
   Genes: g.26457.CDS.1384

7. Pyrimidine-Nucleoside Phosphorylase (Uracil), EC 2.4.2.2, 2.4.2.3
   hydrogenphosphate + Uridine <=> alpha-D-Ribose 1-phosphate + uracil  (cytosol)
   Genes: g.26457.CDS.1049 or (g.26457.CDS.347 or g.26457.CDS.1443)

8. pyrimidine nucleoside phosphorylase cytosine, EC 2.4.2.2
   cytosine + alpha-D-Ribose 1-phosphate <=> Cytidine + hydrogenphosphate  (cytosol)
   Genes: g.26457.CDS.1049

9. Cytidine Deaminase, EC 3.5.4.5
   Cytidine + Water + proton => Ammonium + Uridine  (cytosol)
   Genes: g.26457.CDS.1436 or g.26457.CDS.650

10. 5-Nucleotidase (dCMP), EC 3.1.3.5, 3.1.3.89
   dCMP + Water => Deoxycytidine + hydrogenphosphate  (cytosol)
   Genes: g.26457.CDS.1384

11. Deoxycytidine Deaminase, EC 3.5.4.5
   Deoxycytidine + Water + proton => Deoxyuridine + Ammonium  (cytosol)
   Genes: g.26457.CDS.1436 or g.26457.CDS.650

12. 5-Nucleotidase (CMP), EC 3.1.3.5, 3.1.3.91
   CMP + Water => Cytidine + hydrogenphosphate  (cytosol)
   Genes: g.26457.CDS.1384

13. 5-Nucleotidase (dTMP), EC 3.1.3.35, 3.1.3.5, 3.1.3.89
   dTMP + Water => hydrogenphosphate + Thymidine  (cytosol)
   Genes: g.26457.CDS.1384

14. 5, 6-Dihydrouracil:NAD+ Oxidoreductase, EC 1.3.1.1
   5,6-dihydrouracil + Nicotinamide adenine dinucleotide => proton + Nicotinamide adenine dinucleotide - reduced + uracil  (cytosol)
   Genes: g.26457.CDS.124

15. 5, 6-Dihydrothymine:NAD+ Oxidoreductase, EC 1.3.1.1
   proton + Nicotinamide adenine dinucleotide - reduced + Thymine => 5,6-dihydrothymine + Nicotinamide adenine dinucleotide  (cytosol)
   Genes: g.26457.CDS.124